One subsystem of BA (cumbof/muODE), a genome-scale metabolic model of an organism or community that the file does not name: 23 reactions and 8 genes.

1. ATP:acetate phosphotransferase, EC 2.7.2.1
   ATP + Acetate <-> ADP + Acetylphosphate  (cytosol)
   Genes: AP009256_1_545 or AP009256_1_711

2. acetyl-CoA:phosphate acetyltransferase, EC 2.3.1.8
   Phosphate + Acetyl-CoA <-> CoA + Acetylphosphate  (cytosol)
   Genes: AP009256_1_710

3. Ethanol:NAD+ oxidoreductase, EC 1.1.1.1
   NAD + Ethanol <-> H+ + NADH + Acetaldehyde  (cytosol)
   Genes: AP009256_1_330 or AP009256_1_414

4. acetaldehyde:NAD+ oxidoreductase (CoA-acetylating), EC 1.2.1.10
   NAD + CoA + Acetaldehyde <-> H+ + NADH + Acetyl-CoA  (cytosol)
   Genes: AP009256_1_330

5. Glycerol:NAD+ oxidoreductase, EC 1.1.1.1
   NAD + Glycerol <-> H+ + NADH + D-Glyceraldehyde  (cytosol)
   Genes: AP009256_1_1184 or AP009256_1_1451 or AP009256_1_330 or AP009256_1_414 or AP009256_1_906

6. butanal:NAD+ oxidoreductase (CoA-acylating), EC 1.2.1.10
   NAD + CoA + Butanal <-> H+ + NADH + Butyryl-CoA  (cytosol)
   Genes: AP009256_1_330

7. ATP:propanoate phosphotransferase, EC 2.7.2.15, 2.7.2.1
   ATP + Propionate <-> ADP + Propionyl phosphate  (cytosol)
   Genes: AP009256_1_545 or AP009256_1_711

8. Retinol:NAD+ oxidoreductase, EC 1.1.1.1
   NAD + Retinol <-> H+ + NADH + Retinal  (cytosol)
   Genes: AP009256_1_330 or AP009256_1_414

9. (R)-Mevalonate:NAD+ oxidoreductase, EC 1.1.1.1
   NADH + Mevaldate -> NAD + Mevalonic acid  (cytosol)
   Genes: AP009256_1_330 or AP009256_1_414

10. Propane-1,3-diol:NAD+ 1-oxidoreductase, EC 1.1.1.1
   H+ + NADH + Propanal <-> NAD + Optal  (cytosol)
   Genes: AP009256_1_330 or AP009256_1_414

11. Phenylethylalcohol:NAD+ oxidoreductase, EC 1.1.1.1
   NAD + 2-phenylethanol <-> H+ + NADH + alpha-Tolualdehyde  (cytosol)
   Genes: AP009256_1_330 or AP009256_1_414

12. 4-Hydroxyphenylethanol:NAD+ oxidoreductase, EC 1.1.1.1
   NAD + Tyrosol <-> H+ + NADH + 4-Hydroxyphenylacetaldehyde  (cytosol)
   Genes: AP009256_1_330 or AP009256_1_414

13. rxn03282, EC 1.1.1.1
   NAD + 5beta-Cholestane-3alpha,7alpha,26-triol <-> H+ + NADH + 3alpha,7alpha-Dihydroxy-5beta-cholestan-26-al  (cytosol)
   Genes: AP009256_1_330 or AP009256_1_414

14. 3,4-Dihydroxyphenylethyleneglycol:NAD+ oxidoreductase, EC 1.1.1.1
   NAD + 3,4-Dihydroxyphenylethyleneglycol <-> H+ + NADH + 3,4-Dihydroxymandelaldehyde  (cytosol)
   Genes: AP009256_1_330 or AP009256_1_414

15. 3-Methylbutanol:NAD(P) oxidoreductase, EC 1.1.1.1
   NAD + Isoamyl alcohol <-> H+ + NADH + 3-Methylbutanal  (cytosol)
   Genes: AP009256_1_330 or AP009256_1_414

16. 1-hydroxymethylnaphthalene:NAD+ oxidoreductase, EC 1.1.1.1
   NAD + 1-Naphthalenemethanol <-> H+ + NADH + 1-Naphthaldehyde  (cytosol)
   Genes: AP009256_1_330 or AP009256_1_414

17. (2-naphthyl)methanol:NAD+ oxidoreductase, EC 1.1.1.1
   NAD + (2-Naphthyl)methanol <-> H+ + NADH + 2-Naphthaldehyde  (cytosol)
   Genes: AP009256_1_330 or AP009256_1_414

18. Trichloroethanol:NAD+ oxidoreductase, EC 1.1.1.1
   H+ + NADH + Chloral hydrate -> H2O + NAD + Trichloroethanol  (cytosol)
   Genes: AP009256_1_330 or AP009256_1_414

19. alcophosphamide:NAD+ oxidoreductase, EC 1.1.1.1
   H+ + NADH + Aldophosphamide <-> NAD + Alcophosphamide  (cytosol)
   Genes: AP009256_1_330 or AP009256_1_414

20. 2-phenyl-1,3-propanediol monocarbamate:NAD+ oxidoreductase, EC 1.1.1.1
   NAD + 2-Phenyl-1,3-propanediol monocarbamate <-> H+ + NADH + 3-Carbamoyl-2-phenylpropionaldehyde  (cytosol)
   Genes: AP009256_1_330 or AP009256_1_414

21. 4-hydroxy-5-phenyltetrahydro-1,3-oxazin-2-one:NAD+ oxidoreductase, EC 1.1.1.1
   NAD + 4-Hydroxy-5-phenyltetrahydro-1,3-oxazin-2-one <-> H+ + NADH + 5-Phenyl-1,3-oxazinane-2,4-dione  (cytosol)
   Genes: AP009256_1_330 or AP009256_1_414

22. trans-3-Chloro-2-propene-1-ol:NAD+ oxidoreductase, EC 1.1.1.1
   NAD + trans-3-Chloro-2-propene-1-ol <-> H+ + NADH + 3-Chloroallyl aldehyde  (cytosol)
   Genes: AP009256_1_330 or AP009256_1_414

23. cis-3-Chloro-2-propene-1-ol:NAD+ oxidoreductase, EC 1.1.1.1
   NAD + cis-3-Chloro-2-propene-1-ol <-> H+ + NADH + cis-3-Chloroallyl aldehyde  (cytosol)
   Genes: AP009256_1_330 or AP009256_1_414

Subsystem: ethanolamine utilization